N-glycan degradation in Escherichia coli 2 3916
Subsystem of AGORA2 Escherichia coli 2 3916, a genome-scale metabolic model of Escherichia coli 2 3916, version 2.01. It holds 7 reactions and 6 genes.

1. CMP-N-acetylneuraminate:alpha-N-acetylneuraminyl-2,3-beta-D-galactoside alpha-2,8-N-acetylneuraminyltransferase
   CMP-N-acetyl-beta-neuraminate(2-) + alpha-N-acetylneuraminosyl-(2->3)-beta-D-galactosyl-(1->4)-beta-D-glucosylceramide(1-) ⇌ CMP + GD3 + H+  (cytosol)
   Genes: EC23916_RS07505

2. CMP-N-acetylneuraminate:alpha-N-acetylneuraminyl-2,3-beta-D-galactoside alpha-2,8-N-acetylneuraminyltransferase
   alpha-N-Acetylneuraminyl-2,3-beta-D-galactosyl-R + CMP-N-acetyl-beta-neuraminate(2-) ⇌ alpha-N-Acetylneuraminyl-2,8-alpha-N-acetylneuraminyl-2,3-beta-D- galactosyl-R + CMP + H+  (cytosol)
   Genes: EC23916_RS07505

3. Acylneuraminyl hydrolase
   N-acetylneuraminate + GT1b ⇌ GQ1 + H2O  (cytosol)
   Genes: WP_000871482.1

4. Acylneuraminyl hydrolase
   N-acetylneuraminate + D-galactosyl-N-acylsphingosine + H+ ⇌ N-Acetylneuraminyl-Galactosylceramide + H2O  (cytosol)
   Genes: WP_000871482.1

5. Dolichyl-beta-D-mannosyl-phosphate dolichylphosphohydrolase
   Dolichyl phosphate D-mannose, human liver homolog + 10 H2O ⇌ dolichyl phosphate(2-) + 10 H+ + 10 D-Mannose  (cytosol)
   Genes: WP_001372936.1

6. D-Galactosyl-N-acetyl-D-galactosaminyl-(N-acetylneuraminyl)-D- galactosyl-D-glucosylceramide galactohydrolase
   ganglioside GM1 + H2O ⇌ N-Acetyl-D-galactosaminyl-1,4-beta-N-acetylneuraminyl-2,3-alpha-D- galactosyl-1,4-beta-D-glucosylceramide + D-Galactose  (cytosol)
   Genes: EC23916_RS07135

7. UDP-alpha-D-galactose:D-galactosyl-(1->4)-beta-D-glucosyl-R 3-beta-galactosyltransferase
   D-Galactosyl-1,4-beta-D-glucosyl-R + UDP-D-galactose(2-) ⇌ D-Galactosyl-1,3-beta-D-galactosyl-1,4-beta-D-glucosyl-R + H+ + UDP  (cytosol)
   Genes: EC23916_RS06440 or WP_000139654.1

Genes: EC23916_RS07505, WP_000871482.1, WP_001372936.1, EC23916_RS07135, EC23916_RS06440, WP_000139654.1